Biosynthesis of ansamycins in Listeria monocytogenes SLCC5850
Subsystem of Path2Models BMID000000142802, a genome-scale metabolic model of Listeria monocytogenes SLCC5850. It holds 1 reaction and 5 genes.
The model assigns no subsystems; reactions are grouped by the KEGG pathway of their KEGG reaction, so a group may be only a fragment of its pathway. Arrows are two-way because the pipeline did not curate directions.

- sedoheptulose 7-phosphate(2-) + 1-deoxy-1-imino-D-erythrose 4-phosphate ⇌ 3-amino-3-deoxy-D-fructose 6-phosphate + D-ribose 5-phosphate in the intracellular. sedoheptulose-7-phosphate:D-glyceraldehyde-3-phosphate glycolaldehydetransferase (EC 2.2.1.-, 2.2.1.1), encoded by LMOSLCC5850_0344 or LMOSLCC5850_1038 or LMOSLCC5850_1039 or LMOSLCC5850_1364 or LMOSLCC5850_2672.